Cardiolipin Biosynthesis CL(a-15:0/17:0/20:0/25:0) (SMP0664994)

Organism: Rattus norvegicus
Category: Metabolite Pathway / Metabolic
Propagated by homology from SMP0224482

Summary
Cardiolipin (CL) is an important component of the inner mitochondrial membrane where it constitutes about 20% of the total lipid composition. It is essential for the optimal function of numerous enzymes that are involved in mitochondrial energy metabolism (Wikipedia). Cardiolipin biosynthesis occurs mainly in the mitochondria, but there also exists an alternative synthesis route for CDP-diacylglycerol that takes place in the endoplasmic reticulum. This second route may supplement this pathway. All membrane-localized enzymes are coloured dark green in the image. First, dihydroxyacetone phosphate (or glycerone phosphate) from glycolysis is used by the cytosolic enzyme glycerol-3-phosphate dehydrogenase [NAD(+)] to synthesize sn-glycerol 3-phosphate. Second, the mitochondrial outer membrane enzyme glycerol-3-phosphate acyltransferase esterifies an acyl-group to the sn-1 position of sn-glycerol 3-phosphate to form 1-acyl-sn-glycerol 3-phosphate (lysophosphatidic acid or LPA). Third, the enzyme 1-acyl-sn-glycerol-3-phosphate acyltransferase converts LPA into phosphatidic acid (PA or 1,2-diacyl-sn-glycerol 3-phosphate) by esterifying an acyl-group to the sn-2 position of the glycerol backbone. PA is then transferred to the inner mitochondrial membrane to continue cardiolipin synthesis. Fourth, magnesium-dependent phosphatidate cytidylyltransferase catalyzes the conversion of PA into CDP-diacylglycerol. Fifth, CDP-diacylglycerol--glycerol-3-phosphate 3-phosphatidyltransferase synthesizes phosphatidylglycerophosphate (PGP). Sixth, phosphatidylglycerophosphatase and protein-tyrosine phosphatase dephosphorylates PGP to form phosphatidylglycerol (PG). Last, cardiolipin synthase catalyzes the synthesis of cardiolipin by transferring a phosphatidyl group from a second CDP-diacylglycerol to PG. It requires a divalent metal cation cofactor.

References
PMID 15057822, PMID 22673903, PMID 15489334, PMID 15632090